One subsystem of blankName (saracardoso/Metabolic_Models), a genome-scale metabolic model of Homo sapiens: 28 reactions and 10 genes.

reaction | equation | compartment | EC | gene rule | PMID
MAR02117 | H+ + NADPH + O2 + vitamin D3 -> calcidiol + H2O + NADP+ | mitochondria | 1.14.13.- | CYP2E1 or CYP27A1 | 7937829 Closed in the default model.
MAR02130 | 23s,25-dihydroxyvitamin D3 + H2O + NADP+ <-> calcidiol + H+ + NADPH + O2 | mitochondria | 1.14.13.- | COQ6 or CYP2E1 or CYP4V2 | 11012668
MAR02138 | calcidiol + H+ + NADPH + O2 -> (24R)-24,25-dihydroxycalciol + H2O + NADP+ | mitochondria | 1.14.13.126 | CYP24A1 | 12466393, 12485911 Closed in the default model.
MAR02140 | (24R)-24,25-dihydroxycalciol + H+ + NADH + O2 -> calcitetrol + H2O + NAD+ | mitochondria | 1.14.13.126 | CYP24A1 | - Closed in the default model.
MAR02143 | calcitetrol + H+ + NADPH + O2 -> 24-oxo-1alpha,25-dihydroxyvitamin D3 + 2 H2O + NADP+ | mitochondria | 1.14.13.- | COQ6 or CYP2E1 or CYP4V2 | -
MAR02145 | 24-oxo-1alpha,25-dihydroxyvitamin D3 + H+ + NADPH + O2 -> 24-oxo-1alpha,23,25-trihydroxyvitamin D3 + H2O + NADP+ | mitochondria | 1.14.13.- | COQ6 or CYP2E1 or CYP4V2 | 11012668
MAR08006 | (24R)-24,25-dihydroxycalciol + H+ + NADPH + O2 -> calcitetrol + H2O + NADP+ | mitochondria | - | - | - Closed in the default model.
RE1309M | (24R)-24,25-dihydroxycalciol + H+ + NADH + O2 -> 23S,25,26-trihydroxyvitamin D3 + H2O + NAD+ | mitochondria | 3.4.24.16 | CYP24A1 | 11012668 Closed in the default model.
MAR02134 | 23S,25,26-trihydroxyvitamin D3 + O2 -> 25-hydroxyvitamin D3-26,23-lactol + H2O2 | mitochondria | 1.14.13.- | COQ6 or CYP2E1 or CYP4V2 | 11012668
MAR02136 | 25-hydroxyvitamin D3-26,23-lactol + O2 -> 25-hydroxyvitamin D3-26,23-lactone + H2O2 | mitochondria | 1.14.13.- | COQ6 or CYP2E1 or CYP4V2 | 11012668
MAR08008 | calcidiol + H+ + NADPH + O2 -> calcitriol + H2O + NADP+ | mitochondria | - | LRP2 and CUBN and CYP27B1 and GC | - Closed in the default model.
MAR02132 | 23s,25-dihydroxyvitamin D3 + H+ + NADH + O2 -> 23S,25,26-trihydroxyvitamin D3 + H2O + NAD+ | mitochondria | 1.14.13.- | COQ6 or CYP2E1 or CYP4V2 | 11012668
MAR07996 | H+ + NADPH + O2 + vitamin D2 -> 25-hydroxyvitamin D2 + H2O + NADP+ | mitochondria | 1.14.13.15 | CYP27A1 | -
MAR07999 | 25-hydroxyvitamin D2 + H+ + NADPH + O2 -> 24R,25-dihyoxyvitamin D2 + H2O + NADP+ | mitochondria | 1.14.13.126 | CYP24A1 | -
MAR08004 | 25-hydroxyvitamin D2 + H+ + NADPH + O2 -> 1-alpha,25-dihydroxyvitamin D2 + H2O + NADP+ | mitochondria | - | LRP2 and CUBN and CYP27B1 and GC | - Closed in the default model.
MAR08011 | previtamin D3 -> provitamin D3 | cytosol | - | - | - Closed in the default model.
MAR02114 | provitamin D3 -> vitamin D3 | cytosol | - | - | -
MAR02115 | H+ + NADPH + O2 + vitamin D3 -> calcidiol + H2O + NADP+ | cytosol | 1.14.13.159 | CYP2R1 | 15465040, 7937829
MAR02118 | calcidiol + H+ + NADPH + O2 -> calcitriol + H2O + NADP+ | cytosol | 1.14.13.13 | LRP2 and CUBN and CYP27B1 and GC | 11856765, 12855575
MAR02129 | calcidiol + H+ + NADPH + O2 -> 23s,25-dihydroxyvitamin D3 + H2O + NADP+ | cytosol | 1.14.13.- | COQ6 or CYP2E1 or CYP4V2 | 11012668
MAR02131 | 23s,25-dihydroxyvitamin D3 + H+ + NADH + O2 -> 23S,25,26-trihydroxyvitamin D3 + H2O + NAD+ | cytosol | 1.14.13.- | COQ6 or CYP2E1 or CYP4V2 | 11012668
MAR02133 | 23S,25,26-trihydroxyvitamin D3 + O2 -> 25-hydroxyvitamin D3-26,23-lactol + H2O2 | cytosol | 1.14.13.- | COQ6 or CYP2E1 or CYP4V2 | 11012668
MAR02135 | 25-hydroxyvitamin D3-26,23-lactol + O2 -> 25-hydroxyvitamin D3-26,23-lactone + H2O2 | cytosol | 1.14.13.- | COQ6 or CYP2E1 or CYP4V2 | 11012668
MAR02137 | calcidiol + H+ + NADPH + O2 -> (24R)-24,25-dihydroxycalciol + H2O + NADP+ | cytosol | 1.14.13.126 | CYP24A1 | 12466393, 12485911
MAR02139 | (24R)-24,25-dihydroxycalciol + H+ + NADH + O2 -> calcitetrol + H2O + NAD+ | cytosol | 1.14.13.126 | CYP24A1 | -
MAR02142 | calcitetrol + H+ + NADPH + O2 -> 24-oxo-1alpha,25-dihydroxyvitamin D3 + 2 H2O + NADP+ | cytosol | 1.14.13.- | COQ6 or CYP2E1 or CYP4V2 | -
MAR02144 | 24-oxo-1alpha,25-dihydroxyvitamin D3 + H+ + NADPH + O2 -> 24-oxo-1alpha,23,25-trihydroxyvitamin D3 + H2O + NADP+ | cytosol | 1.14.13.- | COQ6 or CYP2E1 or CYP4V2 | 11012668
MAR08014 | previtamin D3 -> vitamin D3 | cytosol | - | - | - Closed in the default model.

Subsystem: Vitamin D metabolism